AGORA2 Staphylococcus aureus subsp aureus 21178: Squalene and cholesterol synthesis
Organism: Staphylococcus aureus subsp aureus 21178
5 reactions and 5 genes.

reaction | equation | compartment | EC | gene rule | PMID
HMGCOAS: Hydroxymethylglutaryl CoA synthase | CoA + H+ + Hydroxymethylglutaryl-CoA <=> Acetoacetyl-CoA + Acetyl-CoA + H2O | cytosol | 2.3.3.10 | SA21178_RS08935 | -
MEVK1c: Mevalonate Kinase (ATP) Cytosol | ATP + (R)-mevalonate => (R)-5-phosphonatomevalonate(3-) + ADP + H+ | cytosol | - | SA21178_RS13780 | -
PMEVKc: Phosphomevalonate Kinase, Cytosol | (R)-5-phosphonatomevalonate(3-) + ATP => (R)-5-Diphosphomevalonate + ADP | cytosol | - | SA21178_RS13770 | -
DPMVDc: Diphosphomevalonate Decarboxylase, Cytosol | (R)-5-Diphosphomevalonate + ATP => ADP + CO2 + Isopentenyl diphosphate + phosphate | cytosol | - | SA21178_RS13775 | -
IPDDI: Isopentenyl-Diphosphate D-Isomerase | Isopentenyl diphosphate <=> Dimethylallyl diphosphate | cytosol | 5.3.3.2 | SA21178_RS10835 | -